Riboflavin metabolism - Weissella tructae W-1
KEGG pathway wtr00740
Organism: Weissella tructae W-1 (Prokaryotes > Bacteria > Bacilli > Weissella)
Projected from a reference pathway through KEGG orthologs, so not all of it need apply to this organism.
Only part of this genome's gene assignments is listed here.
Class: Metabolism > Metabolism of cofactors and vitamins

Reactions:
Riboflavin => FMN. ATP + Riboflavin <=> ADP + FMN (R00549, EC 2.7.1.26). Catalysed by riboflavin kinase / FMN adenylyltransferase: ribF (KHQ32_02475).
FMN => FAD. ATP + FMN <=> Diphosphate + FAD (R00161, EC 2.7.7.2). Catalysed by riboflavin kinase / FMN adenylyltransferase: ribF.
Dimethylallyl diphosphate => Dimethylallyl phosphate. Dimethylallyl diphosphate + H2O <=> Dimethylallyl phosphate + Orthophosphate (R12896, EC 3.6.1.-). Catalysed by ADP-ribose diphosphatase: KHQ32_01530.
Prenol => Dimethylallyl phosphate. Prenol + ATP <=> Dimethylallyl phosphate + ADP (R12897, EC 2.7.1.-). Catalysed by hydroxyethylthiazole kinase: thiM (KHQ32_03170).
